Cardiolipin Biosynthesis CL(18:0/22:5(7Z,10Z,13Z,16Z,19Z)/18:4(6Z,9Z,12Z,15Z)/18:4(6Z,9Z,12Z,15Z)) (SMP0213543)

Organism: Homo sapiens
Category: Metabolite Pathway / Metabolic

Description
Cardiolipin (CL) is an important component of the inner mitochondrial membrane where it constitutes about 20% of the total lipid composition. It is essential for the optimal function of numerous enzymes that are involved in mitochondrial energy metabolism (Wikipedia). Cardiolipin biosynthesis occurs mainly in the mitochondria, but there also exists an alternative synthesis route for CDP-diacylglycerol that takes place in the endoplasmic reticulum. This second route may supplement this pathway. All membrane-localized enzymes are coloured dark green in the image. First, dihydroxyacetone phosphate (or glycerone phosphate) from glycolysis is used by the cytosolic enzyme glycerol-3-phosphate dehydrogenase [NAD(+)] to synthesize sn-glycerol 3-phosphate. Second, the mitochondrial outer membrane enzyme glycerol-3-phosphate acyltransferase esterifies an acyl-group to the sn-1 position of sn-glycerol 3-phosphate to form 1-acyl-sn-glycerol 3-phosphate (lysophosphatidic acid or LPA). Third, the enzyme 1-acyl-sn-glycerol-3-phosphate acyltransferase converts LPA into phosphatidic acid (PA or 1,2-diacyl-sn-glycerol 3-phosphate) by esterifying an acyl-group to the sn-2 position of the glycerol backbone. PA is then transferred to the inner mitochondrial membrane to continue cardiolipin synthesis. Fourth, magnesium-dependent phosphatidate cytidylyltransferase catalyzes the conversion of PA into CDP-diacylglycerol. Fifth, CDP-diacylglycerol--glycerol-3-phosphate 3-phosphatidyltransferase synthesizes phosphatidylglycerophosphate (PGP). Sixth, phosphatidylglycerophosphatase and protein-tyrosine phosphatase dephosphorylates PGP to form phosphatidylglycerol (PG). Last, cardiolipin synthase catalyzes the synthesis of cardiolipin by transferring a phosphatidyl group from a second CDP-diacylglycerol to PG. It requires a divalent metal cation cofactor.

Reactions among these elements
1. Dihydroxyacetone phosphate + NADH => Glycerol 3-phosphate + NAD; catalyst: Glycerol-3-phosphate dehydrogenase [NAD(+)], cytoplasmic (GPD1)
2. LysoPA(18:0/0:0) + Clupanodonoyl-CoA => PA(18:0/22:5(7Z,10Z,13Z,16Z,19Z)) + Coenzyme A; catalyst: 1-Acyl-sn-glycerol-3-phosphate acyltransferase epsilon (AGPAT5)
3. Cytidine triphosphate + PA(18:0/22:5(7Z,10Z,13Z,16Z,19Z)) => Pyrophosphate + CDP-DG(18:0/22:5(7Z,10Z,13Z,16Z,19Z)); catalyst: Phosphatidate cytidylyltransferase 2 (CDS2)
4. CDP-DG(18:0/22:5(7Z,10Z,13Z,16Z,19Z)) + Glycerol 3-phosphate => PGP(18:0/22:5(7Z,10Z,13Z,16Z,19Z)) + Cytidine monophosphate; catalyst: CDP-diacylglycerol--glycerol-3-phosphate 3-phosphatidyltransferase, mitochondrial (PGS1)

Proteins
Glycerol-3-phosphate dehydrogenase [NAD(+)], cytoplasmic (GPD1, P21695); 1-Acyl-sn-glycerol-3-phosphate acyltransferase epsilon (AGPAT5, Q9NUQ2); Phosphatidate cytidylyltransferase 2 (CDS2, O95674); CDP-diacylglycerol--glycerol-3-phosphate 3-phosphatidyltransferase, mitochondrial (PGS1, Q32NB8); Phosphatidylglycerophosphatase and protein-tyrosine phosphatase 1 (PTPMT1, Q8WUK0); Cardiolipin synthase (CRLS1, Q9UJA2); Glycerol-3-phosphate acyltransferase

Genes in the diagram
GPAM

Metabolites
CDP-DG(18:0/22:5(7Z,10Z,13Z,16Z,19Z)); Clupanodonoyl-CoA; Coenzyme A; Cytidine monophosphate; Cytidine triphosphate; Dihydroxyacetone phosphate; Glycerol 3-phosphate; Heptadecanoyl-CoA; Hydrogen Ion; LysoPA(18:0/0:0); NAD; NADH; PA(18:0/22:5(7Z,10Z,13Z,16Z,19Z)); PG(16:0/16:0); PGP(18:0/22:5(7Z,10Z,13Z,16Z,19Z)); Phosphate; Pyrophosphate; Water

References
PMID 16678169, PMID 21173190, PMID 22409430, PMID 16460752, PMID 24549054, PMID 7772607, PMID 14702039, PMID 17974005